AGORA2 Enterococcus faecium UAA949: Plant polysaccharide degradation
Organism: Enterococcus faecium UAA949
7 reactions and 4 genes.

reaction | equation | compartment | EC | gene rule | PMID
arabinotriose arabinosidase | Arabinotriose + 2 H2O => 3 L-arabinose | extracellular space | 3.2.1.55 | UK9_RS14080 or UK9_RS14055 | -
a-galactosidase (melibiose) | H2O + Melibiose => D-Galactose + D-glucose | cytosol | 3.2.1.22 | UK9_RS08120 or UK9_RS04755 | -
a-galactosidase (stachyose) | H2O + Stachyose <=> D-Galactose + Raffinose | cytosol | 3.2.1.22 | UK9_RS08120 or UK9_RS04755 | -
Raffinose galactohydrolase | H2O + Raffinose => D-Galactose + Sucrose | cytosol | 3.2.1.22 | UK9_RS08120 or UK9_RS04755 | -
Beta-2-1 fructan degradation, extracellular | 2 H2O + Kestose (2 fru, 1 glc inulin-type fructo-oligosaccharide) => 2 D-Fructose + D-glucose | extracellular space | 3.2.1.65 | - | -
Beta-2-1 fructan degradation, extracellular | 4 H2O + Kestopentaose (4 fru, 1 glc inulin-type fructo-oligosaccharide) => 4 D-Fructose + D-glucose | extracellular space | 3.2.1.65 | - | -
Beta-2-1 fructan degradation, extracellular | 3 H2O + Kestotetraose (3 fru, 1 glc inulin-type fructo-oligosaccharide) => 3 D-Fructose + D-glucose | extracellular space | 3.2.1.65 | - | -

Genes: UK9_RS14080, UK9_RS14055, UK9_RS08120, UK9_RS04755